One subsystem of AGORA2 Streptococcus sobrinus TCI 53, a genome-scale metabolic model of Streptococcus sobrinus TCI 53, version 2.01: 4 reactions and 2 genes.

reaction | equation | compartment | EC | gene rule | PMID
Chloramphenicol Microbiota nitroreduction | Chloramphenicol + proton + Nicotinamide adenine dinucleotide phosphate - reduced ⇌ Water + Nicotinamide adenine dinucleotide phosphate + Nitrosochloramphenicol | cytosol | - | 1074057.3.1176.peg | -
Clonazepam Microbiota nitroreduction | Clonazepam + 3 proton + 3 Nicotinamide adenine dinucleotide phosphate - reduced ⇌ 7-Aminoclonazepam + 2 Water + 3 Nicotinamide adenine dinucleotide phosphate | cytosol | - | 1074057.3.1176.peg | -
Cytidine Deaminase (Gemcitabine) | Gemcitabine + Water + proton → 2,2-Difluorodeoxyuridine + Ammonium | cytosol | - | 1074057.3.1849.peg | -
Nitrazepam Microbiota nitroreduction | 3 proton + 3 Nicotinamide adenine dinucleotide phosphate - reduced + Nitrazepam, Benzalin, Neozepam ⇌ 7-Amino Nitrozepam + 2 Water + 3 Nicotinamide adenine dinucleotide phosphate | cytosol | - | 1074057.3.1176.peg | -

Subsystem: Drug metabolism